Pathway: Streptomycin biosynthesis - Shigella flexneri Shi06HN006 (serotype Yv)
KEGG pathway sfs00521
Organism: Shigella flexneri Shi06HN006 (serotype Yv) (Prokaryotes > Bacteria > Enterobacteria > Shigella)
Derived from the reference map by orthology, which does not show that the pathway is active here.
Class: Metabolism > Biosynthesis of other secondary metabolites

dTDP-L-Rha biosynthesis, Glc-1P => dTDP-L-Rha (module M00793, complete in this genome):
1. D-Glucose 1-phosphate => dTDP-glucose. dTTP + D-Glucose 1-phosphate <=> Diphosphate + dTDP-glucose (R02328, EC 2.7.7.24). Catalysed by glucose-1-phosphate thymidylyltransferase: SFyv_3055, SFyv_5581.
2. dTDP-glucose => dTDP-4-oxo-6-deoxy-D-glucose. dTDP-glucose <=> dTDP-4-oxo-6-deoxy-D-glucose + H2O (R06513, EC 4.2.1.46). Catalysed by dTDP-glucose 4,6-dehydratase: SFyv_3058, SFyv_5580.
3. dTDP-4-oxo-6-deoxy-D-glucose <=> dTDP-4-dehydro-beta-L-rhamnose (R06514, EC 5.1.3.13). Catalysed by dTDP-4-dehydrorhamnose 3,5-epimerase: SFyv_3054.
4. dTDP-4-dehydro-beta-L-rhamnose => dTDP-L-rhamnose. dTDP-L-rhamnose + NADP+ <=> dTDP-4-dehydro-beta-L-rhamnose + NADPH + H+ (R02777, EC 1.1.1.133). Catalysed by dTDP-4-dehydrorhamnose reductase: SFyv_3057.

Further reactions:
- D-Glucose 1-phosphate <=> D-Glucose 6-phosphate (R08639, EC 5.4.2.2). Catalysed by phosphoglucomutase: SFyv_0859.
- 1D-myo-Inositol 3-phosphate => myo-Inositol. 1D-myo-Inositol 3-phosphate + H2O <=> myo-Inositol + Orthophosphate (R01187, EC 3.1.3.25). Catalysed by myo-inositol-1(or 4)-monophosphatase: SFyv_3743.
- D-Glucose => D-Glucose 6-phosphate. ATP + D-Glucose <=> ADP + D-Glucose 6-phosphate (R00299, EC 2.7.1.2). Catalysed by glucokinase: SFyv_3558.

Modules complete in this genome:
- dTDP-L-Rha biosynthesis, Glc-1P => dTDP-L-Rha (M00793)
